One subsystem of EMBL GEMs Vibrio genomosp F10 str ZF 129, a genome-scale metabolic model of Vibrio genomosp F10 str ZF 129: 39 reactions and 35 genes.
The model file names no subsystems; reactions are grouped by the subsystem or pathway that their identifiers have in BiGG, VMH, KEGG or MetaCyc, so a group may be only a fragment of its pathway.

- Acetaldehyde [extracellular space] <=> Acetaldehyde [cytosol]. Acetaldehyde reversible transport, spontaneous (no gene).
- 2-Oxoglutarate [extracellular space] + H+ [extracellular space] <=> 2-Oxoglutarate [cytosol] + H+ [cytosol]. 2 oxoglutarate reversible transport via symport, encoded by WP_017041165.1.
- L-Alanine [extracellular space] + H+ [extracellular space] <=> L-Alanine [cytosol] + H+ [cytosol]. L alanine reversible transport via proton symport, encoded by WP_017037351.1 or WP_017041500.1.
- L-Alanine [extracellular space] + Sodium [extracellular space] => L-Alanine [cytosol] + Sodium [cytosol]. Alanine-Sodium symporter, encoded by WP_017041239.1.
- L-Aspartate [extracellular space] + 3 H+ [extracellular space] => L-Aspartate [cytosol] + 3 H+ [cytosol]. L-asparate transport via proton symport (3 H), encoded by WP_017037598.1.
- Choline [extracellular space] + H+ [extracellular space] <=> Choline [cytosol] + H+ [cytosol]. Choline transport via proton symport, encoded by WP_017040531.1.
- CO2 [extracellular space] <=> CO2 [cytosol]. CO2 transporter via diffusion, spontaneous (no gene).
- Deoxyadenosine [extracellular space] + H+ [extracellular space] => Deoxyadenosine [cytosol] + H+ [cytosol]. Deoxyadenosine transport in via proton symport, encoded by WP_017035775.1.
- Deoxycytidine [extracellular space] + H+ [extracellular space] => Deoxycytidine [cytosol] + H+ [cytosol]. Deoxycytidine transport in via proton symport, encoded by WP_017035775.1.
- H+ [extracellular space] + D-Lactate [extracellular space] <=> H+ [cytosol] + D-Lactate [cytosol]. D lactate transport via proton symport, encoded by WP_017040925.1.
- Deoxyuridine [extracellular space] + H+ [extracellular space] => Deoxyuridine [cytosol] + H+ [cytosol]. Deoxyuridine transport in via proton symport, encoded by WP_017035775.1.
- Ethanolamine [extracellular space] <=> Ethanolamine [cytosol]. Ethanolamine transport via diffusion  extracellular, no gene assigned.
- Formate [extracellular space] <=> Formate [cytosol]. Formate transport via diffusion, encoded by WP_017033662.1.
- Fumarate [extracellular space] + 3 H+ [extracellular space] => Fumarate [cytosol] + 3 H+ [cytosol]. Fumarate transport via proton symport (3 H), encoded by WP_017037598.1.
- Glycine [extracellular space] + H+ [extracellular space] <=> Glycine [cytosol] + H+ [cytosol]. Glycine reversible transport via proton symport, encoded by WP_017037351.1.
- Guanine [extracellular space] + H+ [extracellular space] => Guanine [cytosol] + H+ [cytosol]. Guanine reversible transport via proton symport, encoded by WP_017040145.1.
- H2O [extracellular space] <=> H2O [cytosol]. H2O transport via diffusion, spontaneous (no gene).
- Hydrogen sulfide [extracellular space] <=> Hydrogen sulfide [cytosol]. H2St, spontaneous (no gene).
- H+ [extracellular space] + Hypoxanthine [extracellular space] => H+ [cytosol] + Hypoxanthine [cytosol]. Hypoxanthine reversible transport via proton symport, encoded by WP_017040145.1.
- H+ [extracellular space] + Potassium [extracellular space] => H+ [cytosol] + Potassium [cytosol]. Potassium reversible transport  via proton symport, encoded by WP_017033185.1 or WP_026026673.1.
- H+ [extracellular space] + Lactose [extracellular space] <=> H+ [cytosol] + Lactose [cytosol]. Lactose transport via proton symport, no gene assigned.
- 3 H+ [extracellular space] + L-Malate [extracellular space] => 3 H+ [cytosol] + L-Malate [cytosol]. Malate transport via proton symport (3 H), encoded by WP_017037598.1.
- ATP [cytosol] + H2O [cytosol] + Maltopentaose [extracellular space] => ADP [cytosol] + H+ [cytosol] + Maltopentaose [cytosol] + Phosphate [cytosol]. Maltopentaose transport via ABC system, encoded by WP_017036479.1 and WP_017036764.1 and WP_017036766.1 and WP_017036768.1 and WP_017039783.1.
- ATP [cytosol] + H2O [cytosol] + Maltotetraose [extracellular space] => ADP [cytosol] + H+ [cytosol] + Maltotetraose [cytosol] + Phosphate [cytosol]. Maltotetraose transport via ABC system (EC 3.6.3), encoded by WP_017036479.1 and WP_017036764.1 and WP_017036766.1 and WP_017036768.1 and WP_017039783.1.
- H+ [extracellular space] + Melibiose [extracellular space] => H+ [cytosol] + Melibiose [cytosol]. Melibiose transport in via symport, no gene assigned.
- Sodium [cytosol] + H+ [extracellular space] => H+ [cytosol] + Sodium [extracellular space]. Sodium proton antiporter  HNA is 11, encoded by WP_017035312.1 or WP_017035313.1 or WP_017035316.1 or WP_017035317.1 or WP_017038905.1 or WP_017040122.1 or WP_017041447.1 or WP_017041448.1 or WP_017041954.1.
- 2 Sodium [cytosol] + 3 H+ [extracellular space] => 3 H+ [cytosol] + 2 Sodium [extracellular space]. Sodium proton antiporter (H:NA is 1.5), encoded by WP_017033164.1 or WP_017038859.1.
- Ammonium [extracellular space] <=> Ammonium [cytosol]. Ammonia reversible transport, encoded by WP_017036686.1 (can also be spontaneous).
- O2 [extracellular space] <=> O2 [cytosol]. O2 transport  diffusion, spontaneous (no gene).
- H+ [extracellular space] + Phosphate [extracellular space] <=> H+ [cytosol] + Phosphate [cytosol]. Phosphate reversible transport via symport, encoded by WP_017038558.1 or WP_017040320.1 or WP_017041436.1.
- H+ [extracellular space] + L-Proline [extracellular space] <=> H+ [cytosol] + L-Proline [cytosol]. L proline reversible transport via proton symport, encoded by WP_017037774.1.
- Sodium [extracellular space] + L-Proline [extracellular space] => Sodium [cytosol] + L-Proline [cytosol]. Na+/Proline-L symporter, encoded by WP_017037774.1.
- Sodium [extracellular space] + L-Serine [extracellular space] => Sodium [cytosol] + L-Serine [cytosol]. L-serine via sodium symport, encoded by WP_017036202.1.
- Spermidine [cytosol] + H+ [extracellular space] => H+ [cytosol] + Spermidine [extracellular space]. Spermidine transport out via proton antiport, no gene assigned.
- 3 H+ [extracellular space] + Succinate [extracellular space] => 3 H+ [cytosol] + Succinate [cytosol]. Succintate transport via proton symport (3 H), encoded by WP_017037598.1.
- H+ [extracellular space] + Succinate [extracellular space] <=> H+ [cytosol] + Succinate [cytosol]. Succinate transport via proton symport, encoded by WP_017041165.1.
- Sodium [extracellular space] + L-Threonine [extracellular space] => Sodium [cytosol] + L-Threonine [cytosol]. L-threonine  via sodium symport, encoded by WP_017036202.1.
- Uracil [extracellular space] <=> Uracil [cytosol]. Uracil transport via facilated diffusion, encoded by WP_017039989.1.
- H+ [extracellular space] + Uridine [extracellular space] => H+ [cytosol] + Uridine [cytosol]. Uridine transport in via proton symport, encoded by WP_017035775.1.

Subsystem: Transport, extracellular